Organism: Bos taurus
Category: Metabolic

Summary:
A triglyceride (TG, triacylglycerol, TAG, or triacylglyceride) is an ester derived from glycerol and three fatty acids. Triglycerides are the main constituents of body fat in humans and other animals, as well as vegetable fat. They are also present in the blood to enable the bidirectional transference of adipose fat and blood glucose from the liver, and are a major component of human skin oils (Wikipedia). De novo biosynthesis of triglycerides is also known as the phosphatidic acid pathway, and it is mainly associated with the liver and adipose tissue. All membrane-localized enzymes are coloured dark green in the image. First, dihydroxyacetone phosphate (or glycerone phosphate) from glycolysis is used by the cytosolic enzyme glycerol-3-phosphate dehydrogenase [NAD(+)] to synthesize sn-glycerol 3-phosphate. Second, the mitochondrial outer membrane enzyme glycerol-3-phosphate acyltransferase esterifies an acyl-group to the sn-1 position of sn-glycerol 3-phosphate to form 1-acyl-sn-glycerol 3-phosphate (lysophosphatidic acid or LPA). The next three steps are localized to the endoplasmic reticulum membrane. The enzyme 1-acyl-sn-glycerol-3-phosphate acyltransferase converts LPA into phosphatidic acid (1,2-diacyl-sn-glycerol 3-phosphate) by esterifying an acyl-group to the sn-2 position of the glycerol backbone. Next, magnesium-dependent phosphatidate phosphatase catalyzes the conversion of phosphatidic acid into diacylglycerol. Last, the enzyme diacylglycerol O-acyltransferase synthesizes triacylglycerol from diacylglycerol and a fatty acyl-CoA.

Reactions and transport:
1. NADH + Dihydroxyacetone phosphate + Hydrogen Ion => NAD + Glycerol 3-phosphate; catalyst: Glycerol-3-phosphate dehydrogenase [NAD(+)], cytoplasmic (GPD1)
2. Dihomo-gamma-Linolenoyl-CoA + Glycerol 3-phosphate => Coenzyme A + LPA(20:3(8Z,11Z,14Z)/0:0); catalyst: Dihydroxyacetone phosphate acyltransferase (GNPAT)
3. Transport: LPA(20:3(8Z,11Z,14Z)/0:0) [Mitochondrial Outer Membrane] => LPA(20:3(8Z,11Z,14Z)/0:0) [Endoplasmic Reticulum Membrane]
4. Osbondoyl-CoA + LPA(20:3(8Z,11Z,14Z)/0:0) => Coenzyme A + PA(20:3(8Z,11Z,14Z)/22:5(4Z,7Z,10Z,13Z,16Z)); catalyst: 1-acyl-sn-glycerol-3-phosphate acyltransferase alpha (AGPAT1)
5. Water + PA(20:3(8Z,11Z,14Z)/22:5(4Z,7Z,10Z,13Z,16Z)) => Phosphate + DG(20:3(8Z,11Z,14Z)/22:5(4Z,7Z,10Z,13Z,16Z)/0:0); catalyst: Lipin 1 (LPIN1)
6. Nervonoyl-CoA + DG(20:3(8Z,11Z,14Z)/22:5(4Z,7Z,10Z,13Z,16Z)/0:0) => Coenzyme A + TG(20:3(8Z,11Z,14Z)/22:5(4Z,7Z,10Z,13Z,16Z)/24:1(15Z)); catalyst: Diacylglycerol O-acyltransferase 1 (DGAT1)

Linked pathways:
Glycolysis via Dihydroxyacetone phosphate

Proteins:
Glycerol-3-phosphate dehydrogenase [NAD(+)], cytoplasmic (GPD1, Q5EA88); Dihydroxyacetone phosphate acyltransferase (GNPAT, A4IF87); Lipin 1 (LPIN1, E1BPE8); Diacylglycerol O-acyltransferase 1 (DGAT1, Q8MK44); 1-acyl-sn-glycerol-3-phosphate acyltransferase alpha (AGPAT1, Q95JH2)

Metabolites:
Coenzyme A; DG(20:3(8Z,11Z,14Z)/22:5(4Z,7Z,10Z,13Z,16Z)/0:0); Dihomo-gamma-Linolenoyl-CoA; Dihydroxyacetone phosphate; Glycerol 3-phosphate; Hydrogen Ion; LPA(20:3(8Z,11Z,14Z)/0:0); NAD; NADH; Nervonoyl-CoA; Osbondoyl-CoA; PA(20:3(8Z,11Z,14Z)/22:5(4Z,7Z,10Z,13Z,16Z)); Phosphate; TG(20:3(8Z,11Z,14Z)/22:5(4Z,7Z,10Z,13Z,16Z)/24:1(15Z)); Water

References:
PMID 8944226

Pathway: De Novo Triacylglycerol Biosynthesis TG(20:3(8Z,11Z,14Z)/22:5(4Z,7Z,10Z,13Z,16Z)/24:1(15Z)) (SMP0076776, PW077792)